Metabolic pathways - Sulfuricurvum kujiense (part 2 of 5)
KEGG pathway sku01100
Organism: Sulfuricurvum kujiense (Prokaryotes > Bacteria > Campylobacterota > Sulfuricurvum)
Derived from the reference map by orthology, which does not show that the pathway is active here.
Only part of this genome's gene assignments is listed here.

[UDP-MurNAc biosynthesis, Fru-6P => UDP-MurNAc (module M00995, complete in this genome)]
(1) D-Fructose 6-phosphate <=> D-Glucosamine 6-phosphate. L-Glutamine + D-Fructose 6-phosphate <=> L-Glutamate + D-Glucosamine 6-phosphate (R00768, EC 2.6.1.16). Catalysed by glutamine---fructose-6-phosphate transaminase (isomerizing): Sulku_0660.
(2) D-Glucosamine 6-phosphate <=> alpha-D-Glucosamine 1-phosphate. alpha-D-Glucosamine 1-phosphate <=> D-Glucosamine 6-phosphate (R02060, EC 5.4.2.10). Catalysed by phosphoglucosamine mutase: Sulku_0105.
(3) alpha-D-Glucosamine 1-phosphate <=> N-Acetyl-alpha-D-glucosamine 1-phosphate. Acetyl-CoA + alpha-D-Glucosamine 1-phosphate <=> CoA + N-Acetyl-alpha-D-glucosamine 1-phosphate (R05332, EC 2.3.1.157). Catalysed by bifunctional UDP-N-acetylglucosamine pyrophosphorylase / glucosamine-1-phosphate N-acetyltransferase: Sulku_1112.
(4) N-Acetyl-alpha-D-glucosamine 1-phosphate <=> UDP-N-acetyl-alpha-D-glucosamine. UTP + N-Acetyl-alpha-D-glucosamine 1-phosphate <=> Diphosphate + UDP-N-acetyl-alpha-D-glucosamine (R00416, EC 2.7.7.23). Catalysed by bifunctional UDP-N-acetylglucosamine pyrophosphorylase / glucosamine-1-phosphate N-acetyltransferase: Sulku_1112.
(5) UDP-N-acetyl-alpha-D-glucosamine <=> UDP-N-acetyl-3-(1-carboxyvinyl)-D-glucosamine. Phosphoenolpyruvate + UDP-N-acetyl-alpha-D-glucosamine <=> UDP-N-acetyl-3-(1-carboxyvinyl)-D-glucosamine + Orthophosphate (R00660, EC 2.5.1.7). Catalysed by UDP-N-acetylglucosamine 1-carboxyvinyltransferase: Sulku_0681.
(6) UDP-N-acetyl-3-(1-carboxyvinyl)-D-glucosamine <=> UDP-N-acetylmuramate. UDP-N-acetylmuramate + NAD+ <=> UDP-N-acetyl-3-(1-carboxyvinyl)-D-glucosamine + NADH + H+ (R03191, EC 1.3.1.98). Catalysed by UDP-N-acetylmuramate dehydrogenase: Sulku_0050. Alternatively: UDP-N-acetylmuramate + NADP+ <=> UDP-N-acetyl-3-(1-carboxyvinyl)-D-glucosamine + NADPH + H+ (R03192, EC 1.3.1.98). Catalysed by UDP-N-acetylmuramate dehydrogenase: Sulku_0050.

[Tryptophan biosynthesis, chorismate => tryptophan (module M00023, complete in this genome)]
(1) Chorismate <=> Anthranilate. Chorismate + Ammonia <=> Anthranilate + Pyruvate + H2O (R00985, EC 4.1.3.27). Catalysed by anthranilate synthase component I: Sulku_1160; anthranilate synthase component II: Sulku_0664. Alternatively: Chorismate + L-Glutamine <=> Anthranilate + Pyruvate + L-Glutamate (R00986, EC 4.1.3.27). Catalysed by anthranilate synthase component I: Sulku_1160; anthranilate synthase component II: Sulku_0664.
(2) Anthranilate <=> N-(5-Phospho-D-ribosyl)anthranilate. N-(5-Phospho-D-ribosyl)anthranilate + Diphosphate <=> Anthranilate + 5-Phospho-alpha-D-ribose 1-diphosphate (R01073, EC 2.4.2.18). Catalysed by anthranilate phosphoribosyltransferase: Sulku_0951.
(3) N-(5-Phospho-D-ribosyl)anthranilate <=> 1-(2-Carboxyphenylamino)-1-deoxy-D-ribulose 5-phosphate (R03509, EC 5.3.1.24). Catalysed by phosphoribosylanthranilate isomerase: Sulku_0368.
(4) 1-(2-Carboxyphenylamino)-1-deoxy-D-ribulose 5-phosphate <=> Indoleglycerol phosphate. 1-(2-Carboxyphenylamino)-1-deoxy-D-ribulose 5-phosphate <=> Indoleglycerol phosphate + CO2 + H2O (R03508, EC 4.1.1.48). Catalysed by indole-3-glycerol phosphate synthase: Sulku_1745.
(5) Indoleglycerol phosphate <=> L-Tryptophan. L-Serine + Indoleglycerol phosphate <=> L-Tryptophan + D-Glyceraldehyde 3-phosphate + H2O (R02722, EC 4.2.1.20). Catalysed by tryptophan synthase alpha chain: Sulku_1983; tryptophan synthase beta chain: Sulku_1566.

[Threonine biosynthesis, aspartate => homoserine => threonine (module M00018, complete in this genome)]
(1) L-Aspartate <=> 4-Phospho-L-aspartate. Reaction R00480 (Sulku_0602), as in step 1 of module M00016.
(2) 4-Phospho-L-aspartate <=> L-Aspartate 4-semialdehyde. Reaction R02291 (Sulku_2087), as in step 2 of module M00016.
(3) L-Aspartate 4-semialdehyde <=> L-Homoserine. L-Homoserine + NAD+ <=> L-Aspartate 4-semialdehyde + NADH + H+ (R01773, EC 1.1.1.3). Catalysed by homoserine dehydrogenase: Sulku_2298. Alternatively: L-Homoserine + NADP+ <=> L-Aspartate 4-semialdehyde + NADPH + H+ (R01775, EC 1.1.1.3). Catalysed by homoserine dehydrogenase: Sulku_2298.
(4) L-Homoserine <=> O-Phospho-L-homoserine. ATP + L-Homoserine <=> ADP + O-Phospho-L-homoserine (R01771, EC 2.7.1.39). Catalysed by homoserine kinase: Sulku_0458; homoserine kinase type II: Sulku_0028.
(5) O-Phospho-L-homoserine <=> L-Threonine. O-Phospho-L-homoserine + H2O <=> L-Threonine + Orthophosphate (R01466, EC 4.2.3.1). Catalysed by threonine synthase: Sulku_1019.

[CMP-Pse5Ac7Ac biosynthesis, UDP-GlcNAc => CMP-Pse5Ac7Ac (module M01007, complete in this genome)]
(1) UDP-N-acetyl-alpha-D-glucosamine <=> UDP-2-acetamido-2,6-dideoxy-beta-L-arabino-hexos-4-ulose. UDP-N-acetyl-alpha-D-glucosamine <=> UDP-2-acetamido-2,6-dideoxy-beta-L-arabino-hexos-4-ulose + H2O (R09697, EC 4.2.1.115). Catalysed by UDP-N-acetylglucosamine 4,6-dehydratase: Sulku_0150.
(2) UDP-2-acetamido-2,6-dideoxy-beta-L-arabino-hexos-4-ulose <=> UDP-4-amino-4,6-dideoxy-N-acetyl-beta-L-altrosamine. UDP-4-amino-4,6-dideoxy-N-acetyl-beta-L-altrosamine + 2-Oxoglutarate <=> UDP-2-acetamido-2,6-dideoxy-beta-L-arabino-hexos-4-ulose + L-Glutamate (R09825, EC 2.6.1.92). Catalysed by UDP-4-amino-4,6-dideoxy-L-N-acetyl-beta-L-altrosamine transaminase: Sulku_0151.
(3) UDP-4-amino-4,6-dideoxy-N-acetyl-beta-L-altrosamine <=> UDP-2,4-bis(acetamido)-2,4,6-trideoxy-beta-L-altropyranose. UDP-4-amino-4,6-dideoxy-N-acetyl-beta-L-altrosamine + Acetyl-CoA <=> UDP-2,4-bis(acetamido)-2,4,6-trideoxy-beta-L-altropyranose + CoA (R09842, EC 2.3.1.202). Catalysed by UDP-4-amino-4,6-dideoxy-N-acetyl-beta-L-altrosamine N-acetyltransferase: Sulku_0154.
(4) UDP-2,4-bis(acetamido)-2,4,6-trideoxy-beta-L-altropyranose <=> 2,4-Bis(acetamido)-2,4,6-trideoxy-beta-L-altropyranose. UDP-2,4-bis(acetamido)-2,4,6-trideoxy-beta-L-altropyranose + H2O <=> 2,4-Bis(acetamido)-2,4,6-trideoxy-beta-L-altropyranose + UDP (R09834, EC 3.6.1.57). Catalysed by UDP-2,4-diacetamido-2,4,6-trideoxy-beta-L-altropyranose hydrolase: Sulku_0153.
(5) 2,4-Bis(acetamido)-2,4,6-trideoxy-beta-L-altropyranose <=> Pseudaminic acid. 2,4-Bis(acetamido)-2,4,6-trideoxy-beta-L-altropyranose + Phosphoenolpyruvate + H2O <=> Pseudaminic acid + Orthophosphate (R09841, EC 2.5.1.97). Catalysed by pseudaminic acid synthase: Sulku_0155.
(6) Pseudaminic acid <=> CMP-pseudaminic acid. Pseudaminic acid + CTP <=> CMP-pseudaminic acid + Diphosphate (R09843, EC 2.7.7.81). Catalysed by pseudaminic acid cytidylyltransferase: Sulku_0152.

[Ornithine biosynthesis, glutamate => ornithine (module M00028, complete in this genome)]
(1) L-Glutamate <=> N-Acetyl-L-glutamate. Acetyl-CoA + L-Glutamate <=> CoA + N-Acetyl-L-glutamate (R00259, EC 2.3.1.1). Catalysed by amino-acid N-acetyltransferase: Sulku_1426; glutamate N-acetyltransferase / amino-acid N-acetyltransferase: N-acetylglutamate (Sulku_0373).
(2) N-Acetyl-L-glutamate <=> N-Acetyl-L-glutamate 5-phosphate. ATP + N-Acetyl-L-glutamate <=> ADP + N-Acetyl-L-glutamate 5-phosphate (R02649, EC 2.7.2.8). Catalysed by acetylglutamate kinase: Sulku_1577.
(3) N-Acetyl-L-glutamate 5-phosphate <=> N-Acetyl-L-glutamate 5-semialdehyde. N-Acetyl-L-glutamate 5-semialdehyde + Orthophosphate + NADP+ <=> N-Acetyl-L-glutamate 5-phosphate + NADPH + H+ (R03443, EC 1.2.1.38). Catalysed by N-acetyl-gamma-glutamyl-phosphate reductase: Sulku_0563.
(4) N-Acetyl-L-glutamate 5-semialdehyde <=> N-Acetylornithine. N-Acetylornithine + 2-Oxoglutarate <=> N-Acetyl-L-glutamate 5-semialdehyde + L-Glutamate (R02283, EC 2.6.1.11). Catalysed by acetylornithine/N-succinyldiaminopimelate aminotransferase: Sulku_1605, Sulku_2754.
(5) N-Acetylornithine <=> L-Ornithine. N-Acetylornithine + L-Glutamate <=> L-Ornithine + N-Acetyl-L-glutamate (R02282, EC 2.3.1.35). Catalysed by glutamate N-acetyltransferase / amino-acid N-acetyltransferase: N-acetylglutamate.

[Guanine ribonucleotide biosynthesis, IMP => GDP,GTP (module M00050, complete in this genome)]
(1) IMP <=> Xanthosine 5'-phosphate. IMP + NAD+ + H2O <=> Xanthosine 5'-phosphate + NADH + H+ (R01130, EC 1.1.1.205). Catalysed by IMP dehydrogenase: Sulku_0789.
(2) Xanthosine 5'-phosphate <=> GMP. ATP + Xanthosine 5'-phosphate + Ammonia <=> AMP + Diphosphate + GMP (R01230, EC 6.3.5.2). Catalysed by GMP synthase (glutamine-hydrolysing): Sulku_0331. Alternatively: ATP + Xanthosine 5'-phosphate + L-Glutamine + H2O <=> AMP + Diphosphate + GMP + L-Glutamate (R01231, EC 6.3.5.2). Catalysed by GMP synthase (glutamine-hydrolysing): Sulku_0331.
(3) GMP <=> GDP. ATP + GMP <=> ADP + GDP (R00332, EC 2.7.4.8). Catalysed by guanylate kinase: Sulku_0241.
(4) GDP <=> GTP. ATP + GDP <=> ADP + GTP (R00330, EC 2.7.4.6). Catalysed by nucleoside-diphosphate kinase: Sulku_2159.

[Pyrimidine ribonucleotide biosynthesis, UMP => UDP/UTP,CDP/CTP (module M00052, complete in this genome)]
(1) UMP <=> UDP. ATP + UMP <=> ADP + UDP (R00158, EC 2.7.4.22). Catalysed by uridylate kinase: Sulku_1855.
(2) UDP <=> UTP. ATP + UDP <=> ADP + UTP (R00156, EC 2.7.4.6). Catalysed by nucleoside-diphosphate kinase: Sulku_2159.
(3) UTP <=> CTP. ATP + UTP + Ammonia <=> ADP + Orthophosphate + CTP (R00571, EC 6.3.4.2). Catalysed by CTP synthase: Sulku_2513. Alternatively: ATP + UTP + L-Glutamine + H2O <=> ADP + Orthophosphate + CTP + L-Glutamate (R00573, EC 6.3.4.2). Catalysed by CTP synthase: Sulku_2513.
(4) CTP <=> CDP. ATP + CDP <=> ADP + CTP (R00570, EC 2.7.4.6). Catalysed by nucleoside-diphosphate kinase: Sulku_2159.

[ADP-LDmanHep biosynthesis, sedoheptulose-7P => ADP-LDmanHep (module M00064, complete in this genome)]
(1) Sedoheptulose 7-phosphate <=> D-glycero-beta-D-manno-Heptose 7-phosphate (R05645, EC 5.3.1.28). Catalysed by D-sedoheptulose 7-phosphate isomerase: Sulku_2150.
(2) D-glycero-beta-D-manno-Heptose 7-phosphate <=> D-glycero-beta-D-manno-Heptose 1,7-bisphosphate. ATP + D-glycero-beta-D-manno-Heptose 7-phosphate <=> ADP + D-glycero-beta-D-manno-Heptose 1,7-bisphosphate (R05646, EC 2.7.1.167). Catalysed by D-beta-D-heptose 7-phosphate kinase / D-beta-D-heptose 1-phosphate adenosyltransferase: D-alpha (Sulku_2143).
(3) D-glycero-beta-D-manno-Heptose 1,7-bisphosphate <=> D-glycero-beta-D-manno-Heptose 1-phosphate. D-glycero-beta-D-manno-Heptose 1,7-bisphosphate + H2O <=> D-glycero-beta-D-manno-Heptose 1-phosphate + Orthophosphate (R05647, EC 3.1.3.82). Catalysed by D-glycero-D-manno-heptose 1,7-bisphosphate phosphatase: Sulku_2149.
(4) D-glycero-beta-D-manno-Heptose 1-phosphate <=> ADP-D-glycero-beta-D-manno-heptose. ATP + D-glycero-beta-D-manno-Heptose 1-phosphate <=> Diphosphate + ADP-D-glycero-beta-D-manno-heptose (R05644, EC 2.7.7.70). Catalysed by D-beta-D-heptose 7-phosphate kinase / D-beta-D-heptose 1-phosphate adenosyltransferase: D-alpha.
(5) ADP-D-glycero-beta-D-manno-heptose <=> ADP-L-glycero-beta-D-manno-heptose (R05176, EC 5.1.3.20). Catalysed by ADP-L-glycero-D-manno-heptose 6-epimerase: Sulku_2144.

[NAD biosynthesis, aspartate => quinolinate => NAD (module M00115, complete in this genome)]
(1) L-Aspartate <=> Iminoaspartate. L-Aspartate + Oxygen <=> Iminoaspartate + Hydrogen peroxide (R00481, EC 1.4.3.16). Catalysed by L-aspartate oxidase: Sulku_0329.
(2) Iminoaspartate <=> Quinolinate. Quinolinate + 2 H2O + Orthophosphate <=> Iminoaspartate + Glycerone phosphate (R04292, EC 2.5.1.72). Catalysed by quinolinate synthase: Sulku_0439.
(3) Quinolinate <=> Nicotinate D-ribonucleotide. Nicotinate D-ribonucleotide + Diphosphate + CO2 <=> Quinolinate + 5-Phospho-alpha-D-ribose 1-diphosphate (R03348, EC 2.4.2.19). Catalysed by nicotinate-nucleotide pyrophosphorylase (carboxylating): Sulku_0440.
(4) Nicotinate D-ribonucleotide <=> Deamino-NAD+. ATP + Nicotinate D-ribonucleotide <=> Diphosphate + Deamino-NAD+ (R03005, EC 2.7.7.18). Catalysed by nicotinate-nucleotide adenylyltransferase: Sulku_0286.
(5) Deamino-NAD+ <=> NAD+. ATP + Deamino-NAD+ + Ammonia <=> AMP + Diphosphate + NAD+ (R00189, EC 6.3.1.5). Catalysed by NAD+ synthase: Sulku_1580.

[Pentose phosphate pathway, non-oxidative phase, fructose-6P => ribose-5P (module M00007, complete in this genome)]
(1) D-Fructose 6-phosphate + D-Glyceraldehyde 3-phosphate <=> D-Erythrose 4-phosphate + D-Xylulose 5-phosphate (R01067, EC 2.2.1.1). Catalysed by transketolase: Sulku_2285.
(2) D-Erythrose 4-phosphate + D-Fructose 6-phosphate <=> Sedoheptulose 7-phosphate + D-Glyceraldehyde 3-phosphate. Sedoheptulose 7-phosphate + D-Glyceraldehyde 3-phosphate <=> D-Erythrose 4-phosphate + D-Fructose 6-phosphate (R08575, EC 2.2.1.2). Catalysed by transaldolase: Sulku_1927.
(3) Sedoheptulose 7-phosphate + D-Glyceraldehyde 3-phosphate <=> D-Ribose 5-phosphate + D-Xylulose 5-phosphate (R01641, EC 2.2.1.1). Catalysed by transketolase: Sulku_2285.
(4) D-Xylulose 5-phosphate <=> D-Ribulose 5-phosphate. D-Ribulose 5-phosphate <=> D-Xylulose 5-phosphate (R01529, EC 5.1.3.1). Catalysed by ribulose-phosphate 3-epimerase: Sulku_0369.
(5) D-Ribulose 5-phosphate <=> D-Ribose 5-phosphate. D-Ribose 5-phosphate <=> D-Ribulose 5-phosphate (R01056, EC 5.3.1.6). Catalysed by ribose 5-phosphate isomerase B: Sulku_1563.

[Coenzyme A biosynthesis, pantothenate => CoA (module M00120, complete in this genome)]
(1) Pantothenate <=> D-4'-Phosphopantothenate. ATP + Pantothenate <=> ADP + D-4'-Phosphopantothenate (R03018, EC 2.7.1.33). Catalysed by type III pantothenate kinase: Sulku_1177.
(2) D-4'-Phosphopantothenate <=> (R)-4'-Phosphopantothenoyl-L-cysteine. CTP + D-4'-Phosphopantothenate + L-Cysteine <=> CMP + Diphosphate + (R)-4'-Phosphopantothenoyl-L-cysteine (R04231, EC 6.3.2.5). Catalysed by phosphopantothenoylcysteine decarboxylase / phosphopantothenate---cysteine ligase: Phosphopantothenoylcysteine (Sulku_1111).
(3) (R)-4'-Phosphopantothenoyl-L-cysteine <=> Pantetheine 4'-phosphate. (R)-4'-Phosphopantothenoyl-L-cysteine <=> Pantetheine 4'-phosphate + CO2 (R03269, EC 4.1.1.36). Catalysed by phosphopantothenoylcysteine decarboxylase / phosphopantothenate---cysteine ligase: Phosphopantothenoylcysteine.
(4) Pantetheine 4'-phosphate <=> Dephospho-CoA. ATP + Pantetheine 4'-phosphate <=> Diphosphate + Dephospho-CoA (R03035, EC 2.7.7.3). Catalysed by pantetheine-phosphate adenylyltransferase: Sulku_1236.
(5) Dephospho-CoA <=> CoA. ATP + Dephospho-CoA <=> ADP + CoA (R00130, EC 2.7.1.24). Catalysed by dephospho-CoA kinase: Sulku_0101.

[Biotin biosynthesis, pimeloyl-ACP/CoA => biotin (module M00123, complete in this genome)]
(1) Pimeloyl-[acyl-carrier protein] <=> 8-Amino-7-oxononanoate. Pimeloyl-[acyl-carrier protein] + L-Alanine <=> 8-Amino-7-oxononanoate + Acyl-carrier protein + CO2 (R10124, EC 2.3.1.47). Catalysed by 8-amino-7-oxononanoate synthase: Sulku_2224.
(2) New starting compound: Pimeloyl-CoA <=> 8-Amino-7-oxononanoate. Pimeloyl-CoA + L-Alanine <=> 8-Amino-7-oxononanoate + CoA + CO2 (R03210, EC 2.3.1.47). Catalysed by 8-amino-7-oxononanoate synthase: Sulku_2224.
(3) 8-Amino-7-oxononanoate <=> 7,8-Diaminononanoate. S-Adenosyl-L-methionine + 8-Amino-7-oxononanoate <=> S-Adenosyl-4-methylthio-2-oxobutanoate + 7,8-Diaminononanoate (R03231, EC 2.6.1.62). Catalysed by adenosylmethionine---8-amino-7-oxononanoate aminotransferase: Sulku_0863.
(4) 7,8-Diaminononanoate <=> Dethiobiotin. ATP + 7,8-Diaminononanoate + CO2 <=> ADP + Orthophosphate + Dethiobiotin (R03182, EC 6.3.3.3). Catalysed by dethiobiotin synthetase: Sulku_1934.
(5) Dethiobiotin <=> Biotin. Dethiobiotin + Sulfur donor + 2 S-Adenosyl-L-methionine + 2 e- + 2 H+ <=> Biotin + 2 L-Methionine + 2 5'-Deoxyadenosine (R01078, EC 2.8.1.6). Catalysed by biotin synthase: Sulku_0180.

[Molybdenum cofactor biosynthesis, GTP => molybdenum cofactor (module M00880, complete in this genome)]
(1) GTP <=> (8S)-3',8-Cyclo-7,8-dihydroguanosine 5'-triphosphate. GTP + S-Adenosyl-L-methionine + Reduced acceptor <=> (8S)-3',8-Cyclo-7,8-dihydroguanosine 5'-triphosphate + 5'-Deoxyadenosine + L-Methionine + Acceptor (R09394, EC 4.1.99.22). Catalysed by GTP 3',8-cyclase: Sulku_2310, Sulku_2620.
(2) (8S)-3',8-Cyclo-7,8-dihydroguanosine 5'-triphosphate <=> Precursor Z. (8S)-3',8-Cyclo-7,8-dihydroguanosine 5'-triphosphate + H2O <=> Precursor Z + Diphosphate (R11372, EC 4.6.1.17). Catalysed by cyclic pyranopterin monophosphate synthase: Sulku_2483.
(3) Precursor Z <=> Molybdopterin. Precursor Z + 2 Thiocarboxy-[sulfur-carrier protein] <=> Molybdopterin + 2 Sulfur-carrier protein (R09395, EC 2.8.1.12). Catalysed by molybdopterin synthase catalytic subunit: Sulku_2365.
(4) Molybdopterin <=> Adenylated molybdopterin. ATP + Molybdopterin <=> Diphosphate + Adenylated molybdopterin (R09726, EC 2.7.7.75). Catalysed by molybdopterin adenylyltransferase: Sulku_1015.
(5) Adenylated molybdopterin <=> Molybdoenzyme molybdenum cofactor. Adenylated molybdopterin + Molybdate <=> Molybdoenzyme molybdenum cofactor + AMP + H2O (R09735, EC 2.10.1.1). Catalysed by molybdopterin molybdotransferase: Sulku_2307, Sulku_2364.

[Menaquinone biosynthesis, modified futalosine pathway (module M00931, complete in this genome)]
(1) Chorismate <=> 3-[(1-Carboxyvinyl)oxy]benzoate. Chorismate <=> 3-[(1-Carboxyvinyl)oxy]benzoate + H2O (R10666, EC 4.2.1.151). Catalysed by chorismate dehydratase: Sulku_2367.
(2) 3-[(1-Carboxyvinyl)oxy]benzoate <=> 6-Amino-6-deoxyfutalosine. S-Adenosyl-L-methionine + 3-[(1-Carboxyvinyl)oxy]benzoate + H2O <=> 6-Amino-6-deoxyfutalosine + L-Methionine + HCO3- (R10667, EC 2.5.1.120). Catalysed by aminodeoxyfutalosine synthase: Sulku_0663.
(3) 6-Amino-6-deoxyfutalosine <=> Dehypoxanthine futalosine. 6-Amino-6-deoxyfutalosine + H2O <=> Dehypoxanthine futalosine + Adenine (R10668, EC 3.2.2.30). Catalysed by adenosylhomocysteine/aminodeoxyfutalosine nucleosidase: Sulku_0771.
(4) Dehypoxanthine futalosine <=> Cyclic dehypoxanthine futalosine. Dehypoxanthine futalosine + S-Adenosyl-L-methionine <=> Cyclic dehypoxanthine futalosine + 5'-Deoxyadenosine + L-Methionine (R08588, EC 1.21.98.1). Catalysed by cyclic dehypoxanthinyl futalosine synthase: Sulku_0315.
(5) Cyclic dehypoxanthine futalosine <=> 1,4-Dihydroxy-6-naphthoate. Cyclic dehypoxanthine futalosine <=> 1,4-Dihydroxy-6-naphthoate + Glycerone (R08589, EC 4.1.99.29). Catalysed by 5,8-dihydroxy-2-naphthoate synthase: Sulku_0048.

[Adenine ribonucleotide biosynthesis, IMP => ADP,ATP (module M00049, complete in this genome)]
(1) IMP <=> N6-(1,2-Dicarboxyethyl)-AMP. GTP + IMP + L-Aspartate <=> GDP + Orthophosphate + N6-(1,2-Dicarboxyethyl)-AMP (R01135, EC 6.3.4.4). Catalysed by adenylosuccinate synthase: Sulku_2355.
(2) N6-(1,2-Dicarboxyethyl)-AMP <=> AMP. N6-(1,2-Dicarboxyethyl)-AMP <=> Fumarate + AMP (R01083, EC 4.3.2.2). Catalysed by adenylosuccinate lyase: Sulku_2543.
(3) AMP <=> ADP. ATP + AMP <=> 2 ADP (R00127, EC 2.7.4.3). Catalysed by adenylate kinase: Sulku_1000, Sulku_1001.
(4) ADP <=> ATP. ATP + NDP <=> ADP + Nucleoside triphosphate (R00331, EC 2.7.4.6). Catalysed by nucleoside-diphosphate kinase: Sulku_2159.

[CMP-KDO biosynthesis, ribulose-5P => CMP-KDO (module M00063, complete in this genome)]
(1) D-Ribulose 5-phosphate <=> D-Arabinose 5-phosphate. D-Arabinose 5-phosphate <=> D-Ribulose 5-phosphate (R01530, EC 5.3.1.13). Catalysed by arabinose-5-phosphate isomerase: Sulku_0138.
(2) D-Arabinose 5-phosphate <=> 3-Deoxy-D-manno-octulosonate 8-phosphate. 3-Deoxy-D-manno-octulosonate 8-phosphate + Orthophosphate <=> Phosphoenolpyruvate + D-Arabinose 5-phosphate + H2O (R03254, EC 2.5.1.55). Catalysed by 2-dehydro-3-deoxyphosphooctonate aldolase (KDO 8-P synthase): Sulku_0312.
(3) 3-Deoxy-D-manno-octulosonate 8-phosphate <=> 3-Deoxy-D-manno-octulosonate. 3-Deoxy-D-manno-octulosonate 8-phosphate + H2O <=> 3-Deoxy-D-manno-octulosonate + Orthophosphate (R03350, EC 3.1.3.45). Catalysed by 3-deoxy-D-manno-octulosonate 8-phosphate phosphatase (KDO 8-P phosphatase): Sulku_1430.
(4) 3-Deoxy-D-manno-octulosonate <=> CMP-3-deoxy-D-manno-octulosonate. CTP + 3-Deoxy-D-manno-octulosonate <=> Diphosphate + CMP-3-deoxy-D-manno-octulosonate (R03351, EC 2.7.7.38). Catalysed by 3-deoxy-manno-octulosonate cytidylyltransferase (CMP-KDO synthetase): Sulku_1749, Sulku_2393.

[Leucine biosynthesis, 2-oxoisovalerate => 2-oxoisocaproate (module M00432, complete in this genome)]
(1) 3-Methyl-2-oxobutanoic acid + Acetyl-CoA <=> alpha-Isopropylmalate. alpha-Isopropylmalate + CoA <=> Acetyl-CoA + 3-Methyl-2-oxobutanoic acid + H2O (R01213, EC 2.3.3.13). Catalysed by 2-isopropylmalate synthase: Sulku_2229, Sulku_2675.
(2) alpha-Isopropylmalate => (2R,3S)-3-Isopropylmalate. alpha-Isopropylmalate <=> 2-Isopropylmaleate + H2O (R03968, EC 4.2.1.33). Catalysed by 3-isopropylmalate/(R)-2-methylmalate dehydratase large subunit: Sulku_2478; 3-isopropylmalate/(R)-2-methylmalate dehydratase small subunit: Sulku_0986. Then: (2R,3S)-3-Isopropylmalate <=> 2-Isopropylmaleate + H2O (R04001, EC 4.2.1.33). Catalysed by 3-isopropylmalate/(R)-2-methylmalate dehydratase large subunit: Sulku_2478; 3-isopropylmalate/(R)-2-methylmalate dehydratase small subunit: Sulku_0986.
(3) (2R,3S)-3-Isopropylmalate <=> 4-Methyl-2-oxopentanoate. (2R,3S)-3-Isopropylmalate + NAD+ <=> (2S)-2-Isopropyl-3-oxosuccinate + NADH + H+ (R04426, EC 1.1.1.85). Catalysed by 3-isopropylmalate dehydrogenase: Sulku_0987. Then: 4-Methyl-2-oxopentanoate + CO2 <=> (2S)-2-Isopropyl-3-oxosuccinate (R01652). Non-enzymatic.

[Fatty acid biosynthesis, initiation (module M00082, complete in this genome)]
(1) Acetyl-CoA <=> Malonyl-CoA. ATP + Acetyl-CoA + HCO3- <=> ADP + Orthophosphate + Malonyl-CoA (R00742, EC 6.4.1.2). Catalysed by acetyl-CoA carboxylase, biotin carboxylase subunit: biotin carboxylase (Sulku_2371); acetyl-CoA carboxylase carboxyl transferase subunit alpha: Sulku_0366; acetyl-CoA carboxylase carboxyl transferase subunit beta: Sulku_1129; acetyl-CoA carboxylase biotin carboxyl carrier protein: Sulku_2372.
(2) Malonyl-CoA <=> Malonyl-[acyl-carrier protein]. Malonyl-CoA + Acyl-carrier protein <=> CoA + Malonyl-[acyl-carrier protein] (R01626, EC 2.3.1.39). Catalysed by [acyl-carrier-protein] S-malonyltransferase: Sulku_0769.
(3) From the substrate of step 1: Acetyl-CoA <=> Acetyl-[acyl-carrier protein]. Reaction R01624.
(4) Acetyl-[acyl-carrier protein] + Malonyl-[acyl-carrier protein] <=> Acetoacetyl-[acp]. Reaction R04355 (Sulku_0365), as in step 1 of module M00083.
- Alternative to steps 3-4: Acetyl-CoA + Malonyl-[acyl-carrier protein] <=> Acetoacetyl-[acp]. Acetyl-CoA + Malonyl-[acyl-carrier protein] <=> Acetoacetyl-[acp] + CoA + CO2 (R10707, EC 2.3.1.180). Catalysed by 3-oxoacyl-[acyl-carrier-protein] synthase III: Sulku_2163.

[dTDP-L-Rha biosynthesis, Glc-1P => dTDP-L-Rha (module M00793, complete in this genome)]
(1) D-Glucose 1-phosphate <=> dTDP-glucose. dTTP + D-Glucose 1-phosphate <=> Diphosphate + dTDP-glucose (R02328, EC 2.7.7.24). Catalysed by glucose-1-phosphate thymidylyltransferase: Sulku_2121.
(2) dTDP-glucose <=> dTDP-4-oxo-6-deoxy-D-glucose. dTDP-glucose <=> dTDP-4-oxo-6-deoxy-D-glucose + H2O (R06513, EC 4.2.1.46). Catalysed by dTDP-glucose 4,6-dehydratase: Sulku_2124.
(3) dTDP-4-oxo-6-deoxy-D-glucose <=> dTDP-4-dehydro-beta-L-rhamnose (R06514, EC 5.1.3.13). Catalysed by dTDP-4-dehydrorhamnose 3,5-epimerase: Sulku_2122, Sulku_2405.
(4) dTDP-4-dehydro-beta-L-rhamnose <=> dTDP-L-rhamnose. dTDP-L-rhamnose + NADP+ <=> dTDP-4-dehydro-beta-L-rhamnose + NADPH + H+ (R02777, EC 1.1.1.133). Catalysed by dTDP-4-dehydrorhamnose reductase: Sulku_2123.

[Proline biosynthesis, glutamate => proline (module M00015, complete in this genome)]
(1) L-Glutamate <=> L-Glutamyl 5-phosphate. ATP + L-Glutamate <=> ADP + L-Glutamyl 5-phosphate (R00239, EC 2.7.2.11). Catalysed by glutamate 5-kinase: Sulku_0749.
(2) L-Glutamyl 5-phosphate <=> L-Glutamate 5-semialdehyde. L-Glutamate 5-semialdehyde + Orthophosphate + NADP+ <=> L-Glutamyl 5-phosphate + NADPH + H+ (R03313, EC 1.2.1.41). Catalysed by glutamate-5-semialdehyde dehydrogenase: Sulku_0384.
(3) L-Glutamate 5-semialdehyde <=> (S)-1-Pyrroline-5-carboxylate. L-Glutamate 5-semialdehyde <=> (S)-1-Pyrroline-5-carboxylate + H2O (R03314). Non-enzymatic.
(4) (S)-1-Pyrroline-5-carboxylate <=> L-Proline. L-Proline + NADP+ <=> (S)-1-Pyrroline-5-carboxylate + NADPH + H+ (R01251, EC 1.5.1.2). Catalysed by pyrroline-5-carboxylate reductase: Sulku_0302.

[Assimilatory nitrate reduction, nitrate => ammonia (module M00531, complete in this genome)]
(1) Nitrate <=> Nitrite. Nitrite + H2O + 2 Oxidized ferredoxin <=> Nitrate + 2 Reduced ferredoxin (R00791, EC 1.7.7.2). Catalysed by ferredoxin-nitrate reductase: Sulku_1385. Alternatively: Nitrite + Acceptor + H2O <=> Nitrate + Reduced acceptor (R00798, EC 1.7.99.-). Catalysed by nitrate reductase (cytochrome): Sulku_0691, Sulku_2610.
(2) Nitrite <=> Ammonia. Ammonia + 2 H2O + 6 Oxidized ferredoxin <=> Nitrite + 6 Reduced ferredoxin + 6 H+ (R00790, EC 1.7.7.1). Catalysed by ferredoxin-nitrite reductase: Sulku_1384.

[Phosphatidylethanolamine (PE) biosynthesis, PA => PS => PE (module M00093, complete in this genome)]
(1) Phosphatidate <=> CDP-diacylglycerol. CTP + Phosphatidate <=> Diphosphate + CDP-diacylglycerol (R01799, EC 2.7.7.41). Catalysed by phosphatidate cytidylyltransferase: Sulku_0039.
(2) CDP-diacylglycerol <=> Phosphatidylserine. CDP-diacylglycerol + L-Serine <=> CMP + Phosphatidylserine (R01800, EC 2.7.8.8). Catalysed by CDP-diacylglycerol---serine O-phosphatidyltransferase: Sulku_0550, Sulku_1891.
(3) Phosphatidylserine <=> Phosphatidylethanolamine. Phosphatidylserine <=> Phosphatidylethanolamine + CO2 (R02055, EC 4.1.1.65). Catalysed by phosphatidylserine decarboxylase: Sulku_1571, Sulku_1892.

[Arginine biosynthesis, ornithine => arginine (module M00844, complete in this genome)]
(1) Carbamoyl phosphate + L-Ornithine <=> L-Citrulline. Carbamoyl phosphate + L-Ornithine <=> Orthophosphate + L-Citrulline (R01398, EC 2.1.3.3). Catalysed by ornithine carbamoyltransferase: Sulku_2168.
(2) L-Citrulline + L-Aspartate <=> N-(L-Arginino)succinate. ATP + L-Citrulline + L-Aspartate <=> AMP + Diphosphate + N-(L-Arginino)succinate (R01954, EC 6.3.4.5). Catalysed by argininosuccinate synthase: Sulku_0731.
(3) N-(L-Arginino)succinate <=> L-Arginine + Fumarate. N-(L-Arginino)succinate <=> Fumarate + L-Arginine (R01086, EC 4.3.2.1). Catalysed by argininosuccinate lyase: Sulku_0876.

[GDP-6-deoxy-Tal biosynthesis, GDP-Man => GDP-6-deoxy-Tal (module M01019, complete in this genome)]
(1) GDP-mannose <=> GDP-4-dehydro-6-deoxy-D-mannose. GDP-mannose <=> GDP-4-dehydro-6-deoxy-D-mannose + H2O (R00888, EC 4.2.1.47). Catalysed by GDPmannose 4,6-dehydratase: Sulku_2118.
(2) GDP-4-dehydro-6-deoxy-D-mannose <=> GDP-6-deoxy-D-talose. GDP-6-deoxy-D-talose + NAD+ <=> GDP-4-dehydro-6-deoxy-D-mannose + NADH + H+ (R03396, EC 1.1.1.135). Catalysed by GDP-6-deoxy-D-talose 4-dehydrogenase: Sulku_2119. Alternatively: GDP-6-deoxy-D-talose + NADP+ <=> GDP-4-dehydro-6-deoxy-D-mannose + NADPH + H+ (R03398, EC 1.1.1.135). Catalysed by GDP-6-deoxy-D-talose 4-dehydrogenase: Sulku_2119.

[Cysteine biosynthesis, serine => cysteine (module M00021, complete in this genome)]
(1) L-Serine <=> O-Acetyl-L-serine. L-Serine + Acetyl-CoA <=> O-Acetyl-L-serine + CoA (R00586, EC 2.3.1.30). Catalysed by serine O-acetyltransferase: Sulku_1232.
(2) O-Acetyl-L-serine + Hydrogen sulfide <=> L-Cysteine. O-Acetyl-L-serine + Hydrogen sulfide <=> L-Cysteine + Acetate (R00897, EC 2.5.1.47). Catalysed by cysteine synthase: Sulku_0512, Sulku_1054.

[Phosphate acetyltransferase-acetate kinase pathway, acetyl-CoA => acetate (module M00579, complete in this genome)]
(1) Acetyl-CoA <=> Acetyl phosphate. Acetyl-CoA + Orthophosphate <=> CoA + Acetyl phosphate (R00230, EC 2.3.1.8). Catalysed by phosphate acetyltransferase: Sulku_1277.
(2) Acetyl phosphate <=> Acetate. ATP + Acetate <=> ADP + Acetyl phosphate (R00315, EC 2.7.2.1). Catalysed by acetate kinase: Sulku_1276.

[UDP-GlcA/GalA biosynthesis, UDP-Glc => UDP-GlcA => UDP-GalA (module M00999, complete in this genome)]
(1) UDP-glucose <=> UDP-glucuronate. UDP-glucose + H2O + 2 NAD+ <=> UDP-glucuronate + 2 NADH + 2 H+ (R00286, EC 1.1.1.22). Catalysed by UDPglucose 6-dehydrogenase: Sulku_2135.
(2) UDP-glucuronate <=> UDP-D-galacturonate (R01385, EC 5.1.3.6). Catalysed by UDP-glucuronate 4-epimerase: Sulku_2408.

[De novo purine biosynthesis, PRPP + glutamine => IMP (module M00048, partly present)]
(1) 5-Phospho-alpha-D-ribose 1-diphosphate + L-Glutamine <=> 5-Phosphoribosylamine. 5-Phosphoribosylamine + Diphosphate + L-Glutamate <=> L-Glutamine + 5-Phospho-alpha-D-ribose 1-diphosphate + H2O (R01072, EC 2.4.2.14). Catalysed by amidophosphoribosyltransferase: Sulku_0224.
(2) 5-Phosphoribosylamine <=> 5'-Phosphoribosylglycinamide. ATP + 5-Phosphoribosylamine + Glycine <=> ADP + Orthophosphate + 5'-Phosphoribosylglycinamide (R04144, EC 6.3.4.13). Catalysed by phosphoribosylamine---glycine ligase: Sulku_0333.
(3) 5'-Phosphoribosylglycinamide <=> 5'-Phosphoribosyl-N-formylglycinamide. 10-Formyltetrahydrofolate + 5'-Phosphoribosylglycinamide <=> Tetrahydrofolate + 5'-Phosphoribosyl-N-formylglycinamide (R04325, EC 2.1.2.2). Catalysed by phosphoribosylglycinamide formyltransferase 1: Sulku_0136. Alternatively: Formate + ATP + 5'-Phosphoribosylglycinamide <=> ADP + Orthophosphate + 5'-Phosphoribosyl-N-formylglycinamide (R06974, EC 6.3.1.21). Catalysed by phosphoribosylglycinamide formyltransferase 2: Sulku_0076.
(4) 5'-Phosphoribosyl-N-formylglycinamide <=> 2-(Formamido)-N1-(5'-phosphoribosyl)acetamidine. ATP + 5'-Phosphoribosyl-N-formylglycinamide + L-Glutamine + H2O <=> ADP + Orthophosphate + 2-(Formamido)-N1-(5'-phosphoribosyl)acetamidine + L-Glutamate (R04463, EC 6.3.5.3). Catalysed by phosphoribosylformylglycinamidine synthase subunit PurS: Sulku_0389; phosphoribosylformylglycinamidine synthase subunit PurQ / glutaminase: Sulku_0388; phosphoribosylformylglycinamidine synthase subunit PurL: Sulku_0680.
(5) 2-(Formamido)-N1-(5'-phosphoribosyl)acetamidine <=> Aminoimidazole ribotide. ATP + 2-(Formamido)-N1-(5'-phosphoribosyl)acetamidine <=> ADP + Orthophosphate + Aminoimidazole ribotide (R04208, EC 6.3.3.1). Catalysed by phosphoribosylformylglycinamidine cyclo-ligase: Sulku_0098.
(6) Aminoimidazole ribotide <=> 5-Carboxyamino-1-(5-phospho-D-ribosyl)imidazole. Reaction R07404.
(7) 5-Carboxyamino-1-(5-phospho-D-ribosyl)imidazole <=> 1-(5-Phospho-D-ribosyl)-5-amino-4-imidazolecarboxylate (R07405, EC 5.4.99.18). Catalysed by 5-(carboxyamino)imidazole ribonucleotide mutase: Sulku_2195.
(8) 1-(5-Phospho-D-ribosyl)-5-amino-4-imidazolecarboxylate <=> 1-(5'-Phosphoribosyl)-5-amino-4-(N-succinocarboxamide)-imidazole. ATP + 1-(5-Phospho-D-ribosyl)-5-amino-4-imidazolecarboxylate + L-Aspartate <=> ADP + Orthophosphate + 1-(5'-Phosphoribosyl)-5-amino-4-(N-succinocarboxamide)-imidazole (R04591, EC 6.3.2.6). Catalysed by phosphoribosylaminoimidazole-succinocarboxamide synthase: Sulku_0390.
(9) 1-(5'-Phosphoribosyl)-5-amino-4-(N-succinocarboxamide)-imidazole <=> 1-(5'-Phosphoribosyl)-5-amino-4-imidazolecarboxamide. 1-(5'-Phosphoribosyl)-5-amino-4-(N-succinocarboxamide)-imidazole <=> Fumarate + 1-(5'-Phosphoribosyl)-5-amino-4-imidazolecarboxamide (R04559, EC 4.3.2.2). Catalysed by adenylosuccinate lyase: Sulku_2543.
(10) 1-(5'-Phosphoribosyl)-5-amino-4-imidazolecarboxamide <=> 1-(5'-Phosphoribosyl)-5-formamido-4-imidazolecarboxamide. 10-Formyltetrahydrofolate + 1-(5'-Phosphoribosyl)-5-amino-4-imidazolecarboxamide <=> Tetrahydrofolate + 1-(5'-Phosphoribosyl)-5-formamido-4-imidazolecarboxamide (R04560, EC 2.1.2.3). Catalysed by phosphoribosylaminoimidazolecarboxamide formyltransferase / IMP cyclohydrolase: IMP (Sulku_1867).
(11) 1-(5'-Phosphoribosyl)-5-formamido-4-imidazolecarboxamide <=> IMP. IMP + H2O <=> 1-(5'-Phosphoribosyl)-5-formamido-4-imidazolecarboxamide (R01127, EC 3.5.4.10). Catalysed by phosphoribosylaminoimidazolecarboxamide formyltransferase / IMP cyclohydrolase: IMP.

[Tetrahydrofolate biosynthesis, GTP => THF (module M00126, partly present)]
(1) GTP <=> Formamidopyrimidine nucleoside triphosphate. Reaction R00428 (Sulku_2524, Sulku_0491), as in step 1 of module M00988.
(2) Formamidopyrimidine nucleoside triphosphate <=> 2,5-Diaminopyrimidine nucleoside triphosphate. Reaction R05046 (Sulku_2524, Sulku_0491), as in step 2 of module M00988.
(3) 2,5-Diaminopyrimidine nucleoside triphosphate <=> 2,5-Diamino-6-(5'-triphosphoryl-3',4'-trihydroxy-2'-oxopentyl)-amino-4-oxopyrimidine. Reaction R05048 (Sulku_2524, Sulku_0491), as in step 3 of module M00988.
(4) 2,5-Diamino-6-(5'-triphosphoryl-3',4'-trihydroxy-2'-oxopentyl)-amino-4-oxopyrimidine <=> 7,8-Dihydroneopterin 3'-triphosphate. Reaction R04639 (Sulku_2524, Sulku_0491), as in step 4 of module M00988.
(5) 7,8-Dihydroneopterin 3'-triphosphate <=> Dihydroneopterin phosphate. Reaction R04638.
(6) Dihydroneopterin phosphate <=> 7,8-Dihydroneopterin. Reaction R04621.
(7) 7,8-Dihydroneopterin <=> 6-(Hydroxymethyl)-7,8-dihydropterin. 7,8-Dihydroneopterin <=> Glycolaldehyde + 6-(Hydroxymethyl)-7,8-dihydropterin (R03504, EC 4.1.2.25). Catalysed by 7,8-dihydroneopterin aldolase/epimerase/oxygenase: Sulku_0437.
